One subsystem of EMBL GEMs Thiobacimonas profunda JLT2016, a genome-scale metabolic model of Thiobacimonas profunda JLT2016: 19 reactions and 22 genes.
The model file names no subsystems; reactions are grouped by the subsystem or pathway that their identifiers have in BiGG, VMH, KEGG or MetaCyc, so a group may be only a fragment of its pathway.

1. 3-hydroxyisobutyryl-CoA hydrolase, EC 3.1.2.4
   H2O + (S)-3-Hydroxyisobutyryl-CoA => Coenzyme A + H+ + 3-Hydroxy-2-methylpropanoate  (cytosol)
   Genes: WP_076625818.1

2. 3-hydroxyisobutyrate dehydrogenase, EC 1.1.1.35
   Nicotinamide adenine dinucleotide + 3-Hydroxy-2-methylpropanoate => H+ + Nicotinamide adenine dinucleotide - reduced + (S)-Methylmalonate semialdehyde  (cytosol)
   Genes: WP_076624385.1

3. Acetolactate synthase, EC 2.2.1.6
   H+ + 2 Pyruvate => (S)-2-Acetolactate + CO2  (cytosol)
   Genes: WP_076622168.1 or (WP_017466979.1 and WP_017466980.1)

4. Ketol-acid reductoisomerase (2,3-dihydroxy-3-methylbutanoate), EC 1.1.1.86
   (R)-2,3-Dihydroxy-3-methylbutanoate + Nicotinamide adenine dinucleotide phosphate <=> (S)-2-Acetolactate + H+ + Nicotinamide adenine dinucleotide phosphate - reduced  (cytosol)
   Genes: WP_076623710.1

5. Acyl CoA dehydrogenase  isobutyryl CoA, EC 1.3.99.2
   O2 + 2 Isobutyryl-CoA => 2 H2O + 2 2-Methylprop-2-enoyl-CoA  (cytosol)
   Genes: WP_076624387.1

6. Dihydroxy-acid dehydratase (2,3-dihydroxy-3-methylbutanoate), EC 4.2.1.9
   (R)-2,3-Dihydroxy-3-methylbutanoate => 3-Methyl-2-oxobutanoate + H2O  (cytosol)
   Genes: WP_076622732.1 or WP_076623279.1 or WP_076623524.1 or WP_076625655.1

7. 2-isopropylmalate synthase, EC 2.3.3.13
   3-Methyl-2-oxobutanoate + Acetyl-CoA + H2O => 3-Carboxy-3-hydroxy-4-methylpentanoate + Coenzyme A + H+  (cytosol)
   Genes: WP_076623006.1 or WP_076624187.1

8. 2-isopropylmalate hydratase, EC 4.2.1.33
   2-Isopropylmaleate + H2O <=> 3-Carboxy-3-hydroxy-4-methylpentanoate  (cytosol)
   Genes: WP_076622542.1 or (WP_076622541.1 and WP_076622542.1)

9. Valine transaminase, EC 2.6.1.6
   2-Oxoglutarate + L-Valine <=> 3-Methyl-2-oxobutanoate + L-Glutamate  (cytosol)
   Genes: WP_017468994.1 or WP_076622639.1 or WP_076622964.1

10. Isoleucine transaminase, EC 2.6.1.42
   2-Oxoglutarate + L-Isoleucine <=> (S)-3-Methyl-2-oxopentanoate + L-Glutamate  (cytosol)
   Genes: WP_017468994.1 or WP_076622639.1

11. Leucine transaminase, EC 2.6.1.67
   2-Oxoglutarate + L-Leucine <=> 4-Methyl-2-oxopentanoate + L-Glutamate  (cytosol)
   Genes: WP_076622964.1

12. Leucine transaminase (irreversible), EC 2.6.1.67
   4-Methyl-2-oxopentanoate + L-Glutamate => 2-Oxoglutarate + L-Leucine  (cytosol)
   Genes: WP_017468994.1 or WP_076622639.1

13. 3-isopropylmalate dehydrogenase, EC 1.1.1.85
   3-Carboxy-2-hydroxy-4-methylpentanoate + Nicotinamide adenine dinucleotide => 3-Carboxy-4-methyl-2-oxopentanoate + H+ + Nicotinamide adenine dinucleotide - reduced  (cytosol)
   Genes: WP_076622538.1

14. 2-Oxo-4-methyl-3-carboxypentanoate decarboxylation, EC 1.1.1.85
   3-Carboxy-4-methyl-2-oxopentanoate + H+ => 4-Methyl-2-oxopentanoate + CO2  (cytosol)
   Genes: none (spontaneous)

15. 3-isopropylmalate dehydratase, EC 4.2.1.33
   3-Carboxy-2-hydroxy-4-methylpentanoate <=> 2-Isopropylmaleate + H2O  (cytosol)
   Genes: WP_076622542.1 or (WP_076622541.1 and WP_076622542.1)

16. L-threonine deaminase, EC 4.3.1.19
   L-Threonine => 2-Oxobutanoate + Ammonium  (cytosol)
   Genes: WP_076623147.1 or WP_076623515.1 or WP_076625307.1

17. 2-aceto-2-hydroxybutanoate synthase, EC 2.2.1.6
   2-Oxobutanoate + H+ + Pyruvate => (S)-2-Aceto-2-hydroxybutanoate + CO2  (cytosol)
   Genes: WP_017466979.1 and WP_017466980.1

18. Ketol-acid reductoisomerase (2-Acetolactate), EC 1.1.1.86
   (S)-2-Aceto-2-hydroxybutanoate + H+ + Nicotinamide adenine dinucleotide phosphate - reduced <=> (R)-2,3-Dihydroxy-3-methylpentanoate + Nicotinamide adenine dinucleotide phosphate  (cytosol)
   Genes: WP_076623710.1

19. Dihydroxy-acid dehydratase (2,3-dihydroxy-3-methylpentanoate), EC 4.2.1.9
   (R)-2,3-Dihydroxy-3-methylpentanoate => (S)-3-Methyl-2-oxopentanoate + H2O  (cytosol)
   Genes: WP_076622732.1 or WP_076623279.1 or WP_076623524.1 or WP_076625655.1

Genes: WP_076625818.1, WP_017466979.1, WP_017466980.1, WP_076622168.1, WP_076624387.1, WP_076622732.1, WP_076623279.1, WP_076623524.1, WP_076625655.1, WP_076624385.1, WP_017468994.1, WP_076622639.1, WP_076622538.1, WP_076622542.1, WP_076622541.1, WP_076623006.1, WP_076624187.1, WP_076623710.1, WP_076622964.1, WP_076623147.1, WP_076623515.1, WP_076625307.1

Subsystem: Valine, leucine, and isoleucine metabolism